Citrate cycle (TCA cycle) in Methanosarcina barkeri 3
Subsystem of KBase model GCF_000970305.1, a genome-scale metabolic model of Methanosarcina barkeri 3. It holds 6 reactions and 5 genes.
The model file names no subsystems; reactions are grouped by the subsystem or pathway that their identifiers have in BiGG, VMH, KEGG or MetaCyc, so a group may be only a fragment of its pathway.

- NAD + L-Malate <-> NADH + Oxaloacetate + H+ in the cytosol. (S)-malate:NAD+ oxidoreductase (EC 1.1.1.299, 1.1.1.37), encoded by mdh [MSBR3_RS09485]. KEGG R00342.
- H2O + Acetyl-CoA + Oxaloacetate -> CoA + H+ + Citrate in the cytosol. acetyl-CoA:oxaloacetate C-acetyltransferase (thioester-hydrolysing) (EC 2.3.3.1, 2.3.3.16, 2.3.3.3), encoded by MSBR3_RS11435. KEGG R00351.
- Citrate <-> H2O + cis-Aconitate in the cytosol. citrate hydro-lyase (cis-aconitate-forming) (EC 4.2.1.3, 4.2.1.4), encoded by acnA [MSBR3_RS11440]. KEGG R01325.
- Isocitrate <-> H2O + cis-Aconitate in the cytosol. isocitrate hydro-lyase (cis-aconitate-forming) (EC 4.2.1.3), encoded by acnA [MSBR3_RS11440]. KEGG R01900.
- L-Malate <-> H2O + Fumarate in the cytosol. (S)-malate hydro-lyase (fumarate-forming) (EC 4.2.1.2), encoded by MSBR3_RS05225 and MSBR3_RS05220. KEGG R01082.
- ATP + CoA + Succinate -> ADP + Phosphate + Succinyl-CoA in the cytosol. Succinate:CoA ligase (ADP-forming) (EC 6.2.1.5), no gene assigned. KEGG R00405.

Genes: mdh, MSBR3_RS05225, MSBR3_RS05220, acnA, MSBR3_RS11435